One subsystem of Arnold2014_WT_Cntl_Loopless (HAHerrmann/FluxSamplingCol0Fum2), a genome-scale metabolic model of Arabidopsis thaliana: 3 reactions and 7 genes.

reaction | equation | compartment | EC | gene rule | PMID
Gln synthetase | Adenosine triphosphate + Glutamate + Ammonia → Orthophosphate + Adenosine diphosphate + Glutamine + H+, proton | cytosol | 6.3.1.2 | 8*(GSR 1 or GLN1.3 or GLN1;4 or GSR2) | - Closed in the default model.
Gln synthetase | Ammonia + Adenosine triphosphate + Glutamate → Adenosine diphosphate + H+, proton + Orthophosphate + Glutamine | chloroplast | 6.3.1.2 | 8*(GLN1.3 or GLN1;5 or GS2) | -
Gln synthetase | Glutamate + Adenosine triphosphate + Ammonia → Orthophosphate + H+, proton + Glutamine + Adenosine diphosphate | mitochondrion | 6.3.1.2 | 8*(GS2) | - Closed in the default model.

Subsystem: glutamine synthesis